ModelinRefCondition_btn (SystemsBioinformatics/cbmpy): Cysteine Metabolism
Organism: an organism or community that the file does not name
6 reactions.
The model file names no subsystems; reactions are grouped by the subsystem or pathway that their identifiers have in BiGG, VMH, KEGG or MetaCyc, so a group may be only a fragment of its pathway.

reaction | equation | compartment | EC | gene rule | PMID
adenylyl-sulfate kinase | ATP + Adenosine 5'-phosphosulfate → ADP + H+ + 3'-Phosphoadenylyl sulfate | cytosol | 2.7.1.25 | - | -
phosphoadenylyl-sulfate reductase (thioredoxin) | 3'-Phosphoadenylyl sulfate + Reduced thioredoxin → 2 H+ + Adenosine 3',5'-bisphosphate + Sulfite + Oxidized thioredoxin | cytosol | 1.8.4.8 | - | -
3',5'-bisphosphate nucleotidase | H2O + Adenosine 3',5'-bisphosphate → Phosphate + AMP | cytosol | 3.1.3.7, 3.1.3.97 | - | -
Alanyl aminopeptidase (cys-gly) | Cys-Gly + H2O → Glycine + L-Cysteine | cytosol | 3.4.11.1, 3.4.11.2, 3.4.11.23 | - | -
cysteine transaminase | 2-Oxoglutarate + L-Cysteine ⇌ L-Glutamate + Mercaptopyruvate | cytosol | 2.6.1.1, 2.6.1.3 | - | -
cysteine synthase | O-Acetyl-L-serine + Hydrogen sulfide → H+ + Acetate + L-Cysteine | cytosol | 2.5.1.47, 2.5.1.65 | - | -